Path2Models BMID000000142350: Fatty acid biosynthesis
Organism: Megamonas hypermegale ART12/1
35 reactions and 7 genes.
The model assigns no subsystems; reactions are grouped by the KEGG pathway of their KEGG reaction, so a group may be only a fragment of its pathway. Arrows are two-way because the pipeline did not curate directions.

reaction | equation | compartment | EC | gene rule | PMID
MNXR1835_i: Hexadecanoyl-[acyl-carrier protein]:malonyl-CoA C-acyltransferase(decarboxylating, oxoacyl- and enoyl-reducing) | H(+) + NADH(2-) + trans-Hexadec-2-enoyl-[acp] <=> NAD(+) + palmitoyl-[acyl-carrier protein] | intracellular | 1.3.1.9, 2.3.1.86 | MHY_17630 or MHY_24090 | -
MNXR1836_i: Hexadecanoyl-[acyl-carrier protein:malonyl-CoA C-acyltransferase(decarboxylating, oxoacyl- and enoyl-reducing and thioester-hydrolysing) | H(+) + trans-Hexadec-2-enoyl-[acp] + NADPH <=> NADP(+) + palmitoyl-[acyl-carrier protein] | intracellular | 1.3.1.10, 2.3.1.85 | MHY_17630 or MHY_24090 | -
MNXR192_i: R07763 | H(+) + 3-Oxostearoyl-[acp] + NADPH <=> 3-Hydroxyoctadecanoyl-[acp] + NADP(+) | intracellular | 1.1.1.100 | MHY_17600 | -
MNXR148_i: R07764 | H2O + (2E)-Octadecenoyl-[acp] <=> 3-Hydroxyoctadecanoyl-[acp] | intracellular | 4.2.1.134 | MHY_00610 | -
MNXR190_i: (3R)-3-Hydroxypalmitoyl-[acyl-carrier-protein]:NADP+ oxidoreductase | H(+) + 3-oxopalmitoyl-[acyl-carrier protein] + NADPH <=> (3R)-3-Hydroxypalmitoyl-[acyl-carrier protein] + NADP(+) | intracellular | 1.1.1.100, 2.3.1.85, 2.3.1.86 | MHY_17600 | -
MNXR146_i: (3R)-3-Hydroxypalmitoyl-[acyl-carrier-protein] hydro-lyase | H2O + trans-Hexadec-2-enoyl-[acp] <=> (3R)-3-Hydroxypalmitoyl-[acyl-carrier protein] | intracellular | 2.3.1.85, 2.3.1.86, 4.2.1.59, 4.2.1.61 | MHY_00610 | -
MNXR188_i: (3R)-3-Hydroxytetradecanoyl-[acyl-carrier-protein]:NADP+ oxidoreductase | H(+) + 3-Oxotetradecanoyl-[acp] + NADPH <=> (3R)-3-Hydroxytetradecanoyl-[acyl-carrier protein] + NADP(+) | intracellular | 1.1.1.100, 2.3.1.85, 2.3.1.86 | MHY_17600 | -
MNXR144_i: (3R)-3-Hydroxypalmitoyl-[acyl-carrier-protein] hydro-lyase | H2O + trans-Tetradec-2-enoyl-[acp] <=> (3R)-3-Hydroxytetradecanoyl-[acyl-carrier protein] | intracellular | 2.3.1.85, 2.3.1.86, 4.2.1.59, 4.2.1.61 | MHY_00610 | -
MNXR186_i: (3R)-3-Hydroxydodecanoyl-[acyl-carrier-protein]:NADP+ oxidoreductase | H(+) + 3-Oxododecanoyl-[acp] + NADPH <=> (R)-3-Hydroxydodecanoyl-[acp] + NADP(+) | intracellular | 1.1.1.100, 2.3.1.85, 2.3.1.86 | MHY_17600 | -
MNXR142_i: (3R)-3-Hydroxybutanoyl-[acyl-carrier-protein] hydro-lyase | H2O + trans-Dodec-2-enoyl-[acp] <=> (R)-3-Hydroxydodecanoyl-[acp] | intracellular | 2.3.1.85, 2.3.1.86, 4.2.1.58, 4.2.1.59, 4.2.1.60, 4.2.1.61 | MHY_00610 | -
MNXR185_i: (3R)-3-Hydroxydecanoyl-[acyl-carrier-protein]:NADP+ oxidoreductase | H(+) + 3-Oxodecanoyl-[acp] + NADPH <=> (3R)-3-Hydroxydecanoyl-[acyl-carrier protein] + NADP(+) | intracellular | 1.1.1.100, 2.3.1.85, 2.3.1.86 | MHY_17600 | -
MNXR141_i: (3R)-3-Hydroxybutanoyl-[acyl-carrier-protein] hydro-lyase | H2O + trans-Dec-2-enoyl-[acp] <=> (3R)-3-Hydroxydecanoyl-[acyl-carrier protein] | intracellular | 2.3.1.85, 2.3.1.86, 4.2.1.58, 4.2.1.59, 4.2.1.60, 4.2.1.61 | MHY_00610 | -
MNXR196_i: (3R)-3-Hydroxyoctanoyl-[acyl-carrier-protein]:NADP+ oxidoreductase | H(+) + 3-Oxooctanoyl-[acp] + NADPH <=> (3R)-3-Hydroxyoctanoyl-[acyl-carrier protein] + NADP(+) | intracellular | 1.1.1.100, 2.3.1.85, 2.3.1.86 | MHY_17600 | -
MNXR152_i: (3R)-3-Hydroxybutanoyl-[acyl-carrier-protein] hydro-lyase | H2O + trans-Oct-2-enoyl-[acp] <=> (3R)-3-Hydroxyoctanoyl-[acyl-carrier protein] | intracellular | 2.3.1.85, 2.3.1.86, 4.2.1.58, 4.2.1.59, 4.2.1.61 | MHY_00610 | -
MNXR195_i: (3R)-3-Hydroxyhexanoyl-[acyl-carrier-protein]:NADP+ oxidoreductase | H(+) + 3-Oxohexanoyl-[acp] + NADPH <=> (R)-3-Hydroxyhexanoyl-[acp] + NADP(+) | intracellular | 1.1.1.100, 2.3.1.85, 2.3.1.86 | MHY_17600 | -
MNXR151_i: (3R)-3-Hydroxybutanoyl-[acyl-carrier-protein] hydro-lyase | H2O + trans-Hex-2-enoyl-[acp] <=> (R)-3-Hydroxyhexanoyl-[acp] | intracellular | 2.3.1.85, 2.3.1.86, 4.2.1.58, 4.2.1.59 | MHY_00610 | -
MNXR15709_i: (3R)-3-Hydroxybutanoyl-[acyl-carrier protein]:NADP+ oxidoreductase | H(+) + acetoacetyl-[acyl-carrier protein] + NADPH <=> NADP(+) + (3R)-3-Hydroxybutanoyl-[acyl-carrier protein] | intracellular | 1.1.1.100, 2.3.1.85, 2.3.1.86 | MHY_17600 | -
MNXR7646_i: (3R)-3-Hydroxybutanoyl-[acyl-carrier-protein] hydro-lyase | H2O + But-2-enoyl-[acyl-carrier protein] <=> (3R)-3-Hydroxybutanoyl-[acyl-carrier protein] | intracellular | 4.2.1.58, 4.2.1.59 | MHY_00610 | -
MNXR1832_i: Tetradecanoyl-[acyl-carrier protein]:malonyl-CoA C-acyltransferase(decarboxylating, oxoacyl- and enoyl-reducing and thioester-hydrolysing) | H(+) + trans-Tetradec-2-enoyl-[acp] + NADPH <=> NADP(+) + myristoyl-[acyl-carrier protein] | intracellular | 1.3.1.10, 2.3.1.85 | MHY_17630 or MHY_24090 | -
MNXR1831_i: Tetradecanoyl-[acyl-carrier protein]:malonyl-CoA C-acyltransferase(decarboxylating, oxoacyl- and enoyl-reducing) | H(+) + NADH(2-) + trans-Tetradec-2-enoyl-[acp] <=> myristoyl-[acyl-carrier protein] + NAD(+) | intracellular | 1.3.1.9, 2.3.1.86 | MHY_17630 or MHY_24090 | -
MNXR55308_i: Dodecanoyl-[acyl-carrier protein]:malonyl-CoA C-acyltransferase(decarboxylating, oxoacyl- and enoyl-reducing) | H(+) + NADH(2-) + trans-Dodec-2-enoyl-[acp] <=> a dodecanoyl-[acp] + NAD(+) | intracellular | 1.3.1.9, 2.3.1.86 | MHY_17630 or MHY_24090 | -
MNXR55309_i: Dodecanoyl-[acyl-carrier protein]: malonyl-CoA C-acyltransferase(decarboxylating, oxoacyl- and enoyl-reducing and thioester-hydrolysing) | H(+) + trans-Dodec-2-enoyl-[acp] + NADPH <=> NADP(+) + a dodecanoyl-[acp] | intracellular | 1.3.1.10, 2.3.1.85 | MHY_17630 or MHY_24090 | -
MNXR1826_i: Decanoyl-[acyl-carrier protein]:malonyl-CoA C-acyltransferase(decarboxylating, oxoacyl- and enoyl-reducing and thioester-hydrolysing) | H(+) + trans-Dec-2-enoyl-[acp] + NADPH <=> decanoyl-[acyl-carrier protein] + NADP(+) | intracellular | 1.3.1.10, 2.3.1.85 | MHY_17630 or MHY_24090 | -
MNXR1825_i: Decanoyl-[acyl-carrier protein]:malonyl-CoA C-acyltransferase(decarboxylating, oxoacyl- and enoyl-reducing) | H(+) + NADH(2-) + trans-Dec-2-enoyl-[acp] <=> decanoyl-[acyl-carrier protein] + NAD(+) | intracellular | 1.3.1.9, 2.3.1.86 | MHY_17630 or MHY_24090 | -
MNXR1847_i: Octanoyl-[acyl-carrier protein]:malonyl-CoA C-acyltransferase(decarboxylating, oxoacyl- and enoyl-reducing) | H(+) + NADH(2-) + trans-Oct-2-enoyl-[acp] <=> NAD(+) + octanoyl-[acyl-carrier protein] | intracellular | 1.3.1.9, 2.3.1.86 | MHY_17630 or MHY_24090 | -
MNXR1845_i: Hexanoyl-[acyl-carrier protein]:malonyl-CoA C-acyltransferase(decarboxylating, oxoacyl- and enoyl-reducing) | H(+) + NADH(2-) + trans-Hex-2-enoyl-[acp] <=> Hexanoyl-[acp] + NAD(+) | intracellular | 1.3.1.9, 2.3.1.86 | MHY_17630 or MHY_24090 | -
MNXR1846_i: Hexanoyl-[acyl-carrier protein]:oxoacyl- and enoyl-reducing and thioester-hydrolysing) | H(+) + trans-Hex-2-enoyl-[acp] + NADPH <=> Hexanoyl-[acp] + NADP(+) | intracellular | 1.3.1.10, 2.3.1.85 | MHY_17630 or MHY_24090 | -
MNXR1848_i: Octanoyl-[acyl-carrier protein]:malonyl-CoA C-acyltransferase(decarboxylating, oxoacyl- and enoyl-reducing and thioester-hydrolysing) | H(+) + trans-Oct-2-enoyl-[acp] + NADPH <=> NADP(+) + octanoyl-[acyl-carrier protein] | intracellular | 1.3.1.10, 2.3.1.85 | MHY_17630 or MHY_24090 | -
MNXR1844_i: Butyryl-[acyl-carrier protein]:malonyl-CoA C-acyltransferase(decarboxylating, oxoacyl- and enoyl-reducing and thioester-hydrolysing) | H(+) + But-2-enoyl-[acyl-carrier protein] + NADPH <=> Butyryl-[acp] + NADP(+) | intracellular | 1.3.1.10 | MHY_17630 or MHY_24090 | -
MNXR1843_i: Butyryl-[acyl-carrier protein]:malonyl-CoA C-acyltransferase(decarboxylating, oxoacyl- and enoyl-reducing) | H(+) + NADH(2-) + But-2-enoyl-[acyl-carrier protein] <=> Butyryl-[acp] + NAD(+) | intracellular | 1.3.1.9, 2.3.1.86 | MHY_17630 or MHY_24090 | -
MNXR1839_i: R07765 | H(+) + NADH(2-) + (2E)-Octadecenoyl-[acp] <=> Octadecanoyl-[acyl-carrier protein] + NAD(+) | intracellular | 1.3.1.93 | MHY_17630 or MHY_24090 | -
MNXR35617_i: acetyl-CoA:[acyl-carrier-protein] S-acetyltransferase | CoA + acetyl-[acyl-carrier protein] <=> acetyl-CoA(4-) + holo-[acyl-carrier protein] | intracellular | 2.3.1.179, 2.3.1.180, 2.3.1.38, 2.3.1.41, 2.3.1.85, 2.3.1.86 | MHY_17640 | -
MNXR36022_i: Acyl-[acyl-carrier-protein]:malonyl-[acyl-carrier-protein] C-acyltransferase (decarboxylating) | acetyl-[acyl-carrier protein] + carboxyacetyl-[acyl-carrier protein] <=> acetoacetyl-[acyl-carrier protein] + CO(2) + holo-[acyl-carrier protein] | intracellular | 2.3.1.179, 2.3.1.180, 2.3.1.41, 2.3.1.85, 2.3.1.86 | MHY_17640 | -
MNXR35619_i: Malonyl-CoA:[acyl-carrier-protein] S-malonyltransferase | CoA + carboxyacetyl-[acyl-carrier protein] <=> malonyl-CoA(5-) + holo-[acyl-carrier protein] | intracellular | 2.3.1.0, 2.3.1.39, 2.3.1.85, 2.3.1.86 | MHY_17620 | -
MNXR358_i: Acetyl-CoA:carbon-dioxide ligase (ADP-forming) | H(+) + malonyl-CoA(5-) + ADP + phosphate <=> acetyl-CoA(4-) + ATP + bicarbonate | intracellular | 6.4.1.2 | MHY_06030 | -

Genes: MHY_17630, MHY_24090, MHY_00610, MHY_17600, MHY_17640, MHY_17620, MHY_06030